Lahtvee2016 - Automatically generated model for S. cerevisiae - tmp36_1 (BioModels MODEL1511100025): One carbon pool by folate
Organism: Saccharomyces cerevisiae
4 reactions.

reaction | equation | compartment | EC | gene rule | PMID
ADE3_1_OLD: Methylenetetrahydrofolate dehydrogenase | 5,10-methylenetetrahydrofolate + NADP(+) <-> 5,10-methenyltetrahydrofolate + NADPH | cytosol | 1.5.1.5 | - | -
ADE3_3_OLD: Methenyltetrahydrofolate cyclohydrolase | 5,10-methenyltetrahydrofolate + H2O <-> 10-formyltetrahydrofolate | cytosol | 3.5.4.9 | - | -
ADE3_2_OLD: Formyltetrahydrofolate synthetase | ATP + tetrahydrofolate + formate -> ADP + 10-formyltetrahydrofolate + phosphate | cytosol | 6.3.4.3 | - | -
r0129: Methylenetetrahydrofolate dehydrogenase [NAD+] | 5,10-methylenetetrahydrofolate + NAD(+) -> 5,10-methenyltetrahydrofolate + NADH | cytosol | 1.5.1.15 | - | -